Lactobacillus nodensis DSM 19682 = JCM 14932 = NBRC 107160 (Tjmoutinho/Lactobacillus): Pyruvate metabolism
Organism: Companilactobacillus nodensis DSM 19682 = JCM 14932 = NBRC 107160
12 reactions and 16 genes.
The model file names no subsystems; reactions are grouped by the subsystem or pathway that their identifiers have in BiGG, VMH, KEGG or MetaCyc, so a group may be only a fragment of its pathway.

reaction | equation | compartment | EC | gene rule | PMID
(R)-Lactate:ferricytochrome-c 2-oxidoreductase | 2 Cytochrome c3+ + D-Lactate ⇌ Pyruvate + 2 H+ + 2 Cytochrome c2+ | cytosol | 1.1.2.4 | 1423775_._4_._peg_._1034 or 1423775_._4_._peg_._1036 or 1423775_._4_._peg_._2145 | -
Pyruvate:oxygen 2-oxidoreductase (phosphorylating) | O2 + Phosphate + Pyruvate + H+ → CO2 + H2O2 + Acetylphosphate | cytosol | 1.2.3.3 | 1423775_._4_._peg_._452 | -
diphosphate:acetate phosphotransferase | PPi + Acetate ⇌ Phosphate + Acetylphosphate | cytosol | 2.7.2.12 | 1423775_._4_._peg_._77 or 1423775_._4_._peg_._801 | -
ATP:pyruvate,water phosphotransferase | H2O + ATP + Pyruvate → Phosphate + AMP + Phosphoenolpyruvate + 3 H+ | cytosol | 2.7.9.2 | 1423775_._4_._peg_._1395 | -
ATP:pyruvate,phosphate phosphotransferase | ATP + Phosphate + Pyruvate ⇌ PPi + AMP + Phosphoenolpyruvate + 2 H+ | cytosol | 2.7.9.1 | 1423775_._4_._peg_._1252 | -
(R)-Lactate:NAD+ oxidoreductase | NAD + D-Lactate ⇌ NADH + Pyruvate + H+ | cytosol | 1.1.1.28 | (1423775_._4_._peg_._1034 or 1423775_._4_._peg_._1036 or 1423775_._4_._peg_._2145) or (1423775_._4_._peg_._1034 or 1423775_._4_._peg_._1036 or 1423775_._4_._peg_._2145) | -
(S)-Lactate:ferricytochrome-c 2-oxidoreductase | 2 Cytochrome c3+ + L-Lactate ⇌ Pyruvate + 2 H+ + 2 Cytochrome c2+ | cytosol | 1.1.2.3 | 1423775_._4_._peg_._1627 or 1423775_._4_._peg_._1851 or 1423775_._4_._peg_._359 | -
Acetyl-CoA:formate C-acetyltransferase | Acetyl-CoA + Formate ⇌ CoA + Pyruvate | cytosol | 2.3.1.54 | 1423775_._4_._peg_._1072 | -
oxaloacetate carboxy-lyase (pyruvate-forming) | Oxaloacetate + H+ → CO2 + Pyruvate | cytosol | 1.1.1.38, 1.1.1.40, 4.1.1.112 | 1423775_._4_._peg_._1962 | -
(S)-malate:NAD+ oxidoreductase (decarboxylating) | NAD + L-Malate → NADH + CO2 + Pyruvate | cytosol | 1.1.1.38, 1.1.1.39 | 1423775_._4_._peg_._2078 | -
(S)-Malate:NADP+ oxidoreductase(oxaloacetate-decarboxylating) | NADP + L-Malate → NADPH + CO2 + Pyruvate | cytosol | 1.1.1.40 | 1423775_._4_._peg_._1854 | -
(S)-lactate acetaldehyde-lyase (formate-forming) | L-Lactate ⇌ Formate + Acetaldehyde | cytosol | 4.1.2.36 | 1423775_._4_._peg_._1265 | -